De Novo Triacylglycerol Biosynthesis TG(10:0/i-19:0/i-15:0) (SMP0032285, PW033184)

Organism: Homo sapiens
Category: Metabolite Pathway / Metabolic

Description:
A triglyceride (TG, triacylglycerol, TAG, or triacylglyceride) is an ester derived from glycerol and three fatty acids. Triglycerides are the main constituents of body fat in humans and other animals, as well as vegetable fat. They are also present in the blood to enable the bidirectional transference of adipose fat and blood glucose from the liver, and are a major component of human skin oils. (Wikipedia) De novo biosynthesis of triglycerides is also known as the phosphatidic acid pathway, and it is mainly associated with the liver and adipose tissue. All membrane-localized enzymes are coloured dark green in the image. First, dihydroxyacetone phosphate (or glycerone phosphate) from glycolysis is used by the cytosolic enzyme glycerol-3-phosphate dehydrogenase [NAD(+)] to synthesize sn-glycerol 3-phosphate. Second, the mitochondrial outer membrane enzyme glycerol-3-phosphate acyltransferase esterifies an acyl-group to the sn-1 position of sn-glycerol 3-phosphate to form 1-acyl-sn-glycerol 3-phosphate (lysophosphatidic acid or LPA). The next three steps are localized to the endoplasmic reticulum membrane. The enzyme 1-acyl-sn-glycerol-3-phosphate acyltransferase converts LPA into phosphatidic acid (1,2-diacyl-sn-glycerol 3-phosphate) by esterifying an acyl-group to the sn-2 position of the glycerol backbone. Next, magnesium-dependent phosphatidate phosphatase catalyzes the conversion of phosphatidic acid into diacylglycerol. Last, the enzyme diacylglycerol O-acyltransferase synthesizes triacylglycerol from diacylglycerol and a fatty acyl-CoA.

Proteins:
Glycerol-3-phosphate acyltransferase 1, mitochondrial (GPAM, Q9HCL2); Glycerol-3-phosphate dehydrogenase [NAD(+)], cytoplasmic (GPD1, P21695); 1-acyl-sn-glycerol-3-phosphate acyltransferase alpha (AGPAT1, Q99943); Diacylglycerol O-acyltransferase 1 (DGAT1, O75907); Phosphatidate phosphatase LPIN1 (LPIN1, Q14693)

Metabolites:
Coenzyme A; DG(10:0/i-19:0/0:0); Decanoyl-CoA; Dihydroxyacetone phosphate; Glycerol 3-phosphate; Hydrogen Ion; Isononadecanoyl-CoA; Isopentadecanoyl-CoA; LPA(10:0/0:0); NAD; NADH; PA(10:0/i-19:0); Phosphate; TG(10:0/i-19:0/i-15:0); Water

Reactions and transport:
1. NADH + Dihydroxyacetone phosphate + Hydrogen Ion => NAD + Glycerol 3-phosphate; catalyst: Glycerol-3-phosphate dehydrogenase [NAD(+)], cytoplasmic (GPD1)
2. Decanoyl-CoA + Glycerol 3-phosphate => Coenzyme A + LPA(10:0/0:0); catalyst: Glycerol-3-phosphate acyltransferase 1, mitochondrial (GPAM)
3. LPA(10:0/0:0) + Isononadecanoyl-CoA => Coenzyme A + PA(10:0/i-19:0); catalyst: 1-acyl-sn-glycerol-3-phosphate acyltransferase alpha (AGPAT1)
4. PA(10:0/i-19:0) + Water => DG(10:0/i-19:0/0:0) + Phosphate; catalyst: Phosphatidate phosphatase LPIN1 (LPIN1)
5. DG(10:0/i-19:0/0:0) + Isopentadecanoyl-CoA => Coenzyme A + TG(10:0/i-19:0/i-15:0); catalyst: Diacylglycerol O-acyltransferase 1 (DGAT1)

Linked pathways:
Glycolysis via Dihydroxyacetone phosphate

References:
PMID 18238778, PMID 21873652, PMID 16214399, PMID 8944226, PMID 24549054, PMID 7772607, PMID 14702039, PMID 17974005